Fatty acyl elongation in Pseudomonas aeruginosa PAO1
Subsystem of pseudomodel (karthik1290/Metrec), a genome-scale metabolic model of Pseudomonas aeruginosa PAO1. It holds 3 reactions and 2 genes.

1. (3R)-3-Hydroxybutanoyl-[acyl-carrier-protein] hydro-lyase, EC 4.2.1.58
   (R)-3-Hydroxydodecanoyl-[acyl-carrier protein] → H2O + trans-Dodec-2-enoyl-[acyl-carrier protein]  (cytoplasm or cytosol)
   Genes: fabA or fabZ

2. ((3R)-3-Hydroxybutanoyl-[acyl-carrier-protein] hydro-lyase, EC 4.2.1.58
   (R)-3-Hydroxyoctanoyl-[acyl-carrier protein] → H2O + trans-Oct-2-enoyl-[acp]  (cytoplasm or cytosol)
   Genes: fabZ or fabA

3. (3R)-3-Hydroxypalmitoyl-[acyl-carrier-protein] hydro-lyase, EC 4.2.1.58
   (3R)-3-Hydroxytetradecanoyl-[acyl-carrier protein] → H2O + Tetradecenoyl-ACP (n-C14:1ACP)  (cytoplasm or cytosol)
   Genes: fabA or fabZ

Genes: fabA, fabZ